# Cardiolipin Biosynthesis CL(i-14:0/18:2(9Z,11Z)/20:0/i-21:0) (PW244026)

Organism: Homo sapiens
Category: Metabolic

## Summary
Cardiolipin (CL) is an important component of the inner mitochondrial membrane where it constitutes about 20% of the total lipid composition. It is essential for the optimal function of numerous enzymes that are involved in mitochondrial energy metabolism (Wikipedia). Cardiolipin biosynthesis occurs mainly in the mitochondria, but there also exists an alternative synthesis route for CDP-diacylglycerol that takes place in the endoplasmic reticulum. This second route may supplement this pathway. All membrane-localized enzymes are coloured dark green in the image. First, dihydroxyacetone phosphate (or glycerone phosphate) from glycolysis is used by the cytosolic enzyme glycerol-3-phosphate dehydrogenase [NAD(+)] to synthesize sn-glycerol 3-phosphate. Second, the mitochondrial outer membrane enzyme glycerol-3-phosphate acyltransferase esterifies an acyl-group to the sn-1 position of sn-glycerol 3-phosphate to form 1-acyl-sn-glycerol 3-phosphate (lysophosphatidic acid or LPA). Third, the enzyme 1-acyl-sn-glycerol-3-phosphate acyltransferase converts LPA into phosphatidic acid (PA or 1,2-diacyl-sn-glycerol 3-phosphate) by esterifying an acyl-group to the sn-2 position of the glycerol backbone. PA is then transferred to the inner mitochondrial membrane to continue cardiolipin synthesis. Fourth, magnesium-dependent phosphatidate cytidylyltransferase catalyzes the conversion of PA into CDP-diacylglycerol. Fifth, CDP-diacylglycerol--glycerol-3-phosphate 3-phosphatidyltransferase synthesizes phosphatidylglycerophosphate (PGP). Sixth, phosphatidylglycerophosphatase and protein-tyrosine phosphatase dephosphorylates PGP to form phosphatidylglycerol (PG). Last, cardiolipin synthase catalyzes the synthesis of cardiolipin by transferring a phosphatidyl group from a second CDP-diacylglycerol to PG. It requires a divalent metal cation cofactor.

## Proteins
Glycerol-3-phosphate dehydrogenase [NAD(+)], cytoplasmic (GPD1, P21695); 1-Acyl-sn-glycerol-3-phosphate acyltransferase epsilon (AGPAT5, Q9NUQ2); Phosphatidate cytidylyltransferase 2 (CDS2, O95674); CDP-diacylglycerol--glycerol-3-phosphate 3-phosphatidyltransferase, mitochondrial (PGS1, Q32NB8); Phosphatidylglycerophosphatase and protein-tyrosine phosphatase 1 (PTPMT1, Q8WUK0); Cardiolipin synthase (CRLS1, Q9UJA2); Glycerol-3-phosphate acyltransferase

## Genes in the diagram
GPAM

## Metabolites
(9Z,11Z)-Octadecadienoyl-CoA; CDP-DG(i-14:0/18:2(9Z,11Z)); Coenzyme A; Cytidine monophosphate; Cytidine triphosphate; Dihydroxyacetone phosphate; Glycerol 3-phosphate; Hydrogen Ion; Isotetradecanoyl-CoA; LysoPA(i-14:0/0:0); NAD; NADH; PG(16:0/16:0); Phosphate; Pyrophosphate; Water

## Reactions among these elements
1. Dihydroxyacetone phosphate + NADH => Glycerol 3-phosphate + NAD; catalysed by Glycerol-3-phosphate dehydrogenase [NAD(+)], cytoplasmic (GPD1)
2. Isotetradecanoyl-CoA + Glycerol 3-phosphate => Coenzyme A + LysoPA(i-14:0/0:0); catalysed by Glycerol-3-phosphate acyltransferase (GPAM)

## References
PMID 16678169, PMID 21173190, PMID 22409430, PMID 18238778, PMID 16460752